AGORA2 Enorma massiliensis phI: Urea cycle
Organism: Enorma massiliensis phI
5 reactions and 6 genes.

- Acetyl-CoA + L-glutamate => N-acetyl-L-glutamate(2-) + CoA + H+ in the cytosol. N-acetylglutamate synthase (EC 2.3.1.1), encoded by argJ [HGEM_RS08155] or HGEM_RS03095.
- N(2)-acetyl-L-ornithine + H2O <=> Acetate + Ornithine in the cytosol. Acetylornithine deacetylase, reversible (EC 3.5.1.14, 3.5.1.16), encoded by HGEM_RS07610 or HGEM_RS06385.
- Carbamoyl phosphate + Ornithine <=> L-citrulline + H+ + phosphate in the cytosol. ornithine carbamoyltransferase (EC 2.1.3.3), encoded by argF [HGEM_RS06010].
- 2-acetamido-5-oxopentanoate + NADP+ + phosphate <=> N-acetyl-L-gamma-glutamyl phosphate(3-) + H+ + NADPH in the cytosol. N-acetyl-g-glutamyl-phosphate reductase (EC 1.2.1.38), encoded by argC [HGEM_RS08150].
- L-Glutamate 5-semialdehyde => 1-Pyrroline-5-carboxylate + H2O + H+ in the cytosol. L-Glutamate 5-Semialdehyde Dehydratase (Spontaneous), no gene assigned.

Genes: argJ, HGEM_RS03095, HGEM_RS07610, HGEM_RS06385, argC, argF